Metabolic pathways - Haemophilus influenzae 86-028NP (nontypeable) (part 5 of 5)
KEGG pathway hit01100
Organism: Haemophilus influenzae 86-028NP (nontypeable) (Prokaryotes > Bacteria > other Gammaproteobacteria > Haemophilus)
Derived from the reference map by orthology, which does not show that the pathway is active here.

Further reactions
* Undecaprenyl-diphospho-N-acetylmuramoyl-L-alanyl-D-glutamyl-meso-2,6-diaminopimeloyl-D-alanyl-D-alanine <=> Undecaprenyl-diphospho-N-acetylmuramoyl-(N-acetylglucosamine)-L-alanyl-D-glutamyl-meso-2,6-diaminopimeloyl-D-alanyl-D-alanine. Undecaprenyl-diphospho-N-acetylmuramoyl-L-alanyl-D-glutamyl-meso-2,6-diaminopimeloyl-D-alanyl-D-alanine + UDP-N-acetyl-alpha-D-glucosamine <=> Undecaprenyl-diphospho-N-acetylmuramoyl-(N-acetylglucosamine)-L-alanyl-D-glutamyl-meso-2,6-diaminopimeloyl-D-alanyl-D-alanine + UDP (R05032, EC 2.4.1.227). Catalysed by UDP-N-acetylglucosamine--N-acetylmuramyl-(pentapeptide) pyrophosphoryl-undecaprenol N-acetylglucosamine transferase: murG (NTHI1305).
* UDP-glucose <=> D-Glucose 1-phosphate. UDP-glucose + H2O <=> UMP + D-Glucose 1-phosphate (R00287, EC 3.6.1.9). Catalysed by nucleoside triphosphate diphosphatase: mazG.
* O-Succinyl-L-homoserine <=> 2-Oxobutanoate. O-Succinyl-L-homoserine + H2O <=> 2-Oxobutanoate + Succinate + Ammonia (R00999, EC 2.5.1.48). Catalysed by cystathionine gamma-synthase: metB.
* O-Succinyl-L-homoserine <=> L-Homocysteine. O-Succinyl-L-homoserine + Hydrogen sulfide <=> L-Homocysteine + Succinate (R01288, EC 2.5.1.48). Catalysed by cystathionine gamma-synthase: metB.
* 3-Hydroxyanthranilate <=> Cinnavalininate. 2 3-Hydroxyanthranilate + 4 Oxygen <=> Cinnavalininate + 2 Superoxide + 2 Hydrogen peroxide + 2 H+ (R02670, EC 1.11.1.6). Catalysed by catalase: hktE (NTHI1099).
* Nicotinate D-ribonucleotide <=> Deamino-NAD+. Deamino-NAD+ + H2O <=> AMP + Nicotinate D-ribonucleotide (R03004, EC 3.6.1.22, 3.6.1.9). Catalysed by NAD+ diphosphatase: nudC (NTHI0557); nucleoside triphosphate diphosphatase: mazG.
* Nicotinate D-ribonucleotide <=> Nicotinate D-ribonucleoside. Nicotinate D-ribonucleotide + H2O <=> Nicotinate D-ribonucleoside + Orthophosphate (R03346, EC 3.1.3.5). Catalysed by 5'/3'-nucleotidase: surE; 5'-nucleotidase / UDP-sugar diphosphatase: nadN.
* Nicotinate D-ribonucleoside <=> Nicotinate. Nicotinate D-ribonucleoside + Orthophosphate <=> Nicotinate + alpha-D-Ribose 1-phosphate + H+ (R02295, EC 2.4.2.1). Catalysed by purine-nucleoside phosphorylase: deoD.
* NAD+ <=> NADP+. ATP + NAD+ <=> ADP + NADP+ (R00104, EC 2.7.1.23). Catalysed by NAD+ kinase: ppnK (NTHI0084).
* NAD+ <=> Nicotinamide. NAD+ + Histone N6-acetyl-L-lysine + H2O <=> Nicotinamide + Histone-L-lysine + O-Acetyl-ADP-ribose + H+ (R10633, EC 2.3.1.286). Catalysed by NAD-dependent protein deacetylase/lipoamidase: NTHI1630.
* NAD+ <=> Nicotinamide. NAD+ + Protein N6-acetyl-L-lysine + H2O <=> Nicotinamide + Protein lysine + O-Acetyl-ADP-ribose + H+ (R10634, EC 2.3.1.286). Catalysed by NAD-dependent protein deacetylase/lipoamidase: NTHI1630.
* NAD+ <=> NADP+. NADPH + NAD+ + H+ <=> NADP+ + NADH + H+ (R13176, EC 7.1.1.1). Catalysed by proton-translocating NAD(P)+ transhydrogenase subunit alpha: pntA (NTHI1802); proton-translocating NAD(P)+ transhydrogenase subunit beta: pntB (NTHI1801).
* dGDP <=> dGTP. dGTP + Pyruvate <=> dGDP + Phosphoenolpyruvate (R01858, EC 2.7.1.40). Catalysed by pyruvate kinase: pykA.
* dGDP <=> dGMP. ATP + dGMP <=> ADP + dGDP (R02090, EC 2.7.4.8). Catalysed by guanylate kinase: gmk.
* dCDP <=> dCMP. ATP + dCMP <=> ADP + dCDP (R01665, EC 2.7.4.25). Catalysed by CMP/dCMP kinase: cmk.
* L-Alanine <=> D-Alanine (R00401, EC 5.1.1.1). Catalysed by alanine racemase: alr (NTHI1476).
* Formate <=> CO2. Formate + NAD+ <=> H+ + CO2 + NADH (R00519, EC 1.17.1.9). Catalysed by formate dehydrogenase major subunit: fdxG (NTHI0007); formate dehydrogenase iron-sulfur subunit: fdxH (NTHI0010); formate dehydrogenase subunit gamma: fdxI (NTHI0011).
* Indole <=> L-Tryptophan. L-Tryptophan + H2O <=> Indole + Pyruvate + Ammonia (R00673, EC 4.1.99.1). Catalysed by tryptophanase: tnaA (NTHI0831).
* Indole <=> L-Tryptophan. L-Serine + Indole <=> L-Tryptophan + H2O (R00674, EC 4.2.1.20). Catalysed by tryptophan synthase alpha chain: trpA; tryptophan synthase beta chain: trpB.
* Pyridoxal phosphate <=> Pyridoxamine phosphate. Pyridoxamine phosphate + H2O + Oxygen <=> Pyridoxal phosphate + Ammonia + Hydrogen peroxide (R00277, EC 1.4.3.5). Catalysed by pyridoxamine 5'-phosphate oxidase: pdxH.
* O-Phospho-L-serine <=> L-Cysteine. O-Phospho-L-serine + Hydrogen sulfide <=> L-Cysteine + Orthophosphate (R07274, EC 2.5.1.47). Catalysed by cysteine synthase: cysK.
* Thiamine <=> 5-(2-Hydroxyethyl)-4-methylthiazole + 4-Amino-5-hydroxymethyl-2-methylpyrimidine. Thiamine + H2O <=> 4-Amino-5-hydroxymethyl-2-methylpyrimidine + 5-(2-Hydroxyethyl)-4-methylthiazole + H+ (R02133, EC 3.5.99.2). Catalysed by thiaminase (transcriptional activator TenA): NTHI0476.
* 4-Amino-5-aminomethyl-2-methylpyrimidine <=> 4-Amino-5-hydroxymethyl-2-methylpyrimidine. 4-Amino-5-aminomethyl-2-methylpyrimidine + H2O <=> 4-Amino-5-hydroxymethyl-2-methylpyrimidine + Ammonia (R09993, EC 3.5.99.2). Catalysed by thiaminase (transcriptional activator TenA): NTHI0476.
* Thymidine <=> dTMP. ATP + Thymidine <=> ADP + dTMP (R01567, EC 2.7.1.21). Catalysed by thymidine kinase: tdk (NTHI0655).
* dTTP <=> dTMP. dTTP + H2O <=> dTMP + Diphosphate (R11323, EC 3.6.1.9). Catalysed by nucleoside triphosphate diphosphatase: mazG.
* Thymidine <=> dTMP. dTMP + H2O <=> Thymidine + Orthophosphate (R01569, EC 3.1.3.5). Catalysed by 5'/3'-nucleotidase: surE; 5'-nucleotidase / UDP-sugar diphosphatase: nadN.
* 7,8-Diaminononanoate <=> 8-Amino-7-(carboxyamino)nonanoate. 7,8-Diaminononanoate + CO2 <=> 8-Amino-7-(carboxyamino)nonanoate (R12933, EC 6.3.3.3). Catalysed by dethiobiotin synthetase: bioD-B, bioD-A.
* Biotin <=> Biotinyl-5'-AMP. ATP + Biotin <=> Diphosphate + Biotinyl-5'-AMP (R01074, EC 6.3.4.15). Catalysed by BirA family transcriptional regulator, biotin operon repressor / biotin---[acetyl-CoA-carboxylase] ligase: birA (NTHI0323).
* Biotinyl-5'-AMP <=> Holo-[carboxylase]. Biotinyl-5'-AMP + Apo-[carboxylase] <=> AMP + Holo-[carboxylase] (R05145, EC 6.3.4.15). Catalysed by BirA family transcriptional regulator, biotin operon repressor / biotin---[acetyl-CoA-carboxylase] ligase: birA.
* Urea <=> HCO3-. Urea + 2 H2O <=> HCO3- + 2 Ammonia (R13420, EC 3.5.1.5). Catalysed by urease subunit alpha: ureC (NTHI0665); urease subunit beta: ureB (NTHI0666); urease subunit gamma: ureA (NTHI0667).
* HCO3- <=> CO2. HCO3- + H+ <=> CO2 + H2O (R10092, EC 4.2.1.1). Catalysed by carbonic anhydrase: NTHI1614.
* Maltose <=> D-Glucose. Amylose + n D-Glucose <=> n Maltose (R05196, EC 2.4.1.25). Catalysed by 4-alpha-glucanotransferase: malQ.
* Tetrahydrobiopterin <=> 7,8-Dihydrobiopterin. Tetrahydrobiopterin + NADP+ <=> 7,8-Dihydrobiopterin + NADPH + H+ (R11765, EC 1.5.1.3). Catalysed by dihydrofolate reductase: folA.
* N-Acetylneuraminate <=> N-Acetyl-D-mannosamine. N-Acetylneuraminate <=> N-Acetyl-D-mannosamine + Pyruvate (R01811, EC 4.1.3.3). Catalysed by N-acetylneuraminate lyase: nanA (NTHI0228).
* L-2,4-Diaminobutanoate <=> 1,3-Diaminopropane. L-2,4-Diaminobutanoate <=> 1,3-Diaminopropane + CO2 (R07650, EC 4.1.1.86). Catalysed by L-2,4-diaminobutyrate decarboxylase: ddc (NTHI1119).
* S-Formylglutathione <=> Formate. S-Formylglutathione + H2O <=> Formate + Glutathione (R00527, EC 3.1.2.12). Catalysed by S-formylglutathione hydrolase: NTHI0275.
* Molybdoenzyme molybdenum cofactor <=> Guanylyl molybdenum cofactor. Molybdoenzyme molybdenum cofactor + GTP <=> Guanylyl molybdenum cofactor + Diphosphate (R11581, EC 2.7.7.77). Catalysed by molybdenum cofactor guanylyltransferase: mobA (NTHI1010).
* 5-Oxoproline <=> L-Glutamate. ATP + 5-Oxoproline + 2 H2O <=> ADP + Orthophosphate + L-Glutamate (R00251, EC 3.5.2.9). Catalysed by 5-oxoprolinase (ATP-hydrolysing) subunit A: NTHI2036; 5-oxoprolinase (ATP-hydrolysing) subunit B: NTHI2038; 5-oxoprolinase (ATP-hydrolysing) subunit C: NTHI2037.
* Propanoate <=> Propanoyl phosphate. ATP + Propanoate <=> ADP + Propanoyl phosphate (R01353, EC 2.7.2.1). Catalysed by acetate kinase: ackA.
* D-Tagatose 6-phosphate <=> D-Tagatose 1,6-bisphosphate. D-Tagatose 6-phosphate + ATP <=> D-Tagatose 1,6-bisphosphate + ADP (R03236, EC 2.7.1.11). Catalysed by 6-phosphofructokinase 1: pfkA.
* D-Tagatose 6-phosphate <=> D-Tagatose 1,6-bisphosphate. CTP + D-Tagatose 6-phosphate <=> CDP + D-Tagatose 1,6-bisphosphate (R03237, EC 2.7.1.11). Catalysed by 6-phosphofructokinase 1: pfkA.
* D-Tagatose 6-phosphate <=> D-Tagatose 1,6-bisphosphate. UTP + D-Tagatose 6-phosphate <=> UDP + D-Tagatose 1,6-bisphosphate (R03238, EC 2.7.1.11). Catalysed by 6-phosphofructokinase 1: pfkA.
* D-Tagatose 6-phosphate <=> D-Tagatose 1,6-bisphosphate. ITP + D-Tagatose 6-phosphate <=> IDP + D-Tagatose 1,6-bisphosphate (R03239, EC 2.7.1.11). Catalysed by 6-phosphofructokinase 1: pfkA.
* myo-Inositol 4-phosphate <=> myo-Inositol. myo-Inositol 4-phosphate + H2O <=> myo-Inositol + Orthophosphate (R01186, EC 3.1.3.25). Catalysed by myo-inositol-1(or 4)-monophosphatase: suhB.
* 3'-Phosphoadenylyl sulfate <=> Adenylyl sulfate. 3'-Phosphoadenylyl sulfate + H2O <=> Adenylyl sulfate + Orthophosphate (R00508, EC 3.1.3.7). Catalysed by 3'(2'), 5'-bisphosphate nucleotidase: cysQ (NTHI0687).
* sn-Glycerol 3-phosphate <=> Glycerone phosphate. sn-Glycerol 3-phosphate + NAD+ <=> Glycerone phosphate + NADH + H+ (R00842, EC 1.1.1.94). Catalysed by glycerol-3-phosphate dehydrogenase (NAD(P)+): gpsA (NTHI0860).
* sn-Glycerol 3-phosphate <=> Glycerone phosphate. sn-Glycerol 3-phosphate + NADP+ <=> Glycerone phosphate + NADPH + H+ (R00844, EC 1.1.1.94). Catalysed by glycerol-3-phosphate dehydrogenase (NAD(P)+): gpsA.
* sn-Glycerol 3-phosphate <=> Glycerol. ATP + Glycerol <=> ADP + sn-Glycerol 3-phosphate (R00847, EC 2.7.1.30). Catalysed by glycerol kinase: glpK (NTHI0813).
* sn-Glycerol 3-phosphate <=> Glycerone phosphate. sn-Glycerol 3-phosphate + FAD <=> Glycerone phosphate + FADH2 (R00848, EC 1.1.5.3). Catalysed by glycerol-3-phosphate dehydrogenase: glpA (NTHI0808); glycerol-3-phosphate dehydrogenase subunit B: glpB (NTHI0806); glycerol-3-phosphate dehydrogenase subunit C: glpC (NTHI0805).
* sn-Glycerol 3-phosphate <=> 1-Acyl-sn-glycerol 3-phosphate. Acyl phosphate + sn-Glycerol 3-phosphate <=> 1-Acyl-sn-glycerol 3-phosphate + Orthophosphate (R12241, EC 2.3.1.275). Catalysed by acyl phosphate:glycerol-3-phosphate acyltransferase: NTHI0373.
* 1,2-Diacyl-sn-glycerol <=> Phosphatidate. ATP + 1,2-Diacyl-sn-glycerol <=> ADP + Phosphatidate (R02240, EC 2.7.1.107). Catalysed by diacylglycerol kinase (ATP): dgkA (NTHI0453).
* N-Acetyl-D-glucosamine 6-phosphate <=> D-Glucosamine 6-phosphate. N-Acetyl-D-glucosamine 6-phosphate + H2O <=> D-Glucosamine 6-phosphate + Acetate (R02059, EC 3.5.1.25). Catalysed by N-acetylglucosamine-6-phosphate deacetylase: nagA (NTHI0226).
* N-Acetyl-D-glucosamine 6-phosphate <=> N-Acetyl-D-mannosamine 6-phosphate (R02087, EC 5.1.3.9). Catalysed by N-acylglucosamine-6-phosphate 2-epimerase: nanE (NTHI0231).
* CDP-diacylglycerol <=> Phosphatidylglycerophosphate. CDP-diacylglycerol + sn-Glycerol 3-phosphate <=> CMP + Phosphatidylglycerophosphate (R01801, EC 2.7.8.5). Catalysed by CDP-diacylglycerol---glycerol-3-phosphate 3-phosphatidyltransferase: pgsA (NTHI0213).
* Phosphatidylglycerophosphate <=> Phosphatidylglycerol. Phosphatidylglycerophosphate + H2O <=> Phosphatidylglycerol + Orthophosphate (R02029, EC 3.1.3.27). Catalysed by phosphatidylglycerophosphatase A: pgpA (NTHI1619); phosphatidylglycerophosphatase B: pgpB (NTHI0308).
* D-Glucose 6-phosphate <=> D-Fructose 6-phosphate (R00771, EC 5.3.1.9). Catalysed by glucose-6-phosphate isomerase: pgi.
* Cys-Gly <=> Glycine + L-Cysteine. Cys-Gly + H2O <=> L-Cysteine + Glycine (R00899, EC 3.4.11.1, 3.4.11.2, 3.4.11.23, 3.4.13.-). Catalysed by leucyl aminopeptidase: pepA (NTHI2013); aminopeptidase N: pepN (NTHI1428); dipeptidase D: pepD (NTHI0797); PepB aminopeptidase: pepB (NTHI1038).
* Glutathione <=> R-S-Glutathione. RX + Glutathione <=> Halide + R-S-Glutathione (R03522, EC 2.5.1.18). Catalysed by glutathione S-transferase: gst (NTHI0201).
* R-S-Cysteinylglycine <=> S-Substituted L-cysteine. R-S-Cysteinylglycine + H2O <=> S-Substituted L-cysteine + Glycine (R04951, EC 3.4.11.1, 3.4.11.2, 3.4.11.23, 3.4.13.-). Catalysed by leucyl aminopeptidase: pepA; aminopeptidase N: pepN; dipeptidase D: pepD; PepB aminopeptidase: pepB.
* Glutathione disulfide <=> Glutathione. 2 Glutathione + NADP+ <=> Glutathione disulfide + NADPH + H+ (R00115, EC 1.8.1.7). Catalysed by glutathione reductase (NADPH): gor (NTHI0251).
* Glutathione disulfide <=> Glutathione. 2 Glutathione + ROOH <=> Glutathione disulfide + H2O + ROH (R12578, EC 1.11.1.27). Catalysed by glutathione-dependent peroxiredoxin: pdgX (NTHI0705).
* L-Fucose <=> L-Fuculose (R03163, EC 5.3.1.25, 5.3.1.3). Catalysed by L-fucose/D-arabinose isomerase: fucI (NTHI0871).
* L-Fuculose <=> L-Fuculose 1-phosphate. ATP + L-Fuculose <=> ADP + L-Fuculose 1-phosphate (R03241, EC 2.7.1.51). Catalysed by L-fuculokinase: fucK (NTHI0870).
* L-Fuculose 1-phosphate <=> Glycerone phosphate. L-Fuculose 1-phosphate <=> Glycerone phosphate + (S)-Lactaldehyde (R02262, EC 4.1.2.17). Catalysed by L-fuculose-phosphate aldolase: fucA.
* Pyridoxal <=> Pyridoxal phosphate. Pyridoxal phosphate + H2O <=> Pyridoxal + Orthophosphate (R00173, EC 3.1.3.74). Catalysed by sugar-phosphatase / pyridoxal phosphatase: NTHI0732.
* 4-Hydroxy-2-oxoglutarate <=> Glyoxylate. 4-Hydroxy-2-oxoglutarate <=> Pyruvate + Glyoxylate (R00470, EC 4.1.3.42). Catalysed by 2-dehydro-3-deoxyphosphogluconate aldolase / (4S)-4-hydroxy-2-oxoglutarate aldolase: eda.
* L-Asparagine <=> L-Aspartate. ATP + L-Aspartate + Ammonia <=> AMP + Diphosphate + L-Asparagine (R00483, EC 6.3.1.1). Catalysed by aspartate--ammonia ligase: asnA (NTHI0692).
* ITP <=> IMP. ITP + H2O <=> IMP + Diphosphate (R00720, EC 3.6.1.66). Catalysed by XTP/dITP diphosphohydrolase: orfM; nucleoside triphosphate diphosphatase: mazG.
* ITP <=> IDP. ATP + IDP <=> ADP + ITP (R00722, EC 2.7.4.6). Catalysed by nucleoside-diphosphate kinase: ndk.
* D-Ribose <=> D-Ribose 5-phosphate. ATP + D-Ribose <=> ADP + D-Ribose 5-phosphate (R01051, EC 2.7.1.15). Catalysed by ribokinase: rbsK (NTHI0633).
* ADP-ribose <=> D-Ribose 5-phosphate. ADP-ribose + H2O <=> AMP + D-Ribose 5-phosphate (R01054, EC 3.6.1.13, 3.6.1.-). Catalysed by ADP-ribose diphosphatase: adpP (NTHI0519).
* Acyl-[acyl-carrier protein] <=> trans-2,3-Dehydroacyl-[acyl-carrier protein]. Acyl-[acyl-carrier protein] + NADP+ <=> trans-2,3-Dehydroacyl-[acyl-carrier protein] + NADPH + H+ (R01404, EC 1.3.1.10). Catalysed by enoyl-[acyl-carrier protein] reductase I: fabI.
* D-Xylose <=> D-Xylulose (R01432, EC 5.3.1.5). Catalysed by xylose isomerase: xylA.
* Deoxycytidine <=> dCMP. dCMP + H2O <=> Deoxycytidine + Orthophosphate (R01664, EC 3.1.3.5). Catalysed by 5'/3'-nucleotidase: surE; 5'-nucleotidase / UDP-sugar diphosphatase: nadN.
* Butanoic acid <=> Butanoyl-CoA. Butanoyl-CoA + Acetate <=> Butanoic acid + Acetyl-CoA (R01179, EC 2.8.3.8). Catalysed by acetate CoA/acetoacetate CoA-transferase alpha subunit: atoD; acetate CoA/acetoacetate CoA-transferase beta subunit: atoA.
* Pyridoxal <=> Pyridoxamine. Pyridoxamine + H2O + Oxygen <=> Pyridoxal + Ammonia + Hydrogen peroxide (R01710, EC 1.4.3.5). Catalysed by pyridoxamine 5'-phosphate oxidase: pdxH.
* Pyridoxal <=> Pyridoxine. Pyridoxine + Oxygen <=> Pyridoxal + Hydrogen peroxide (R01711, EC 1.4.3.5). Catalysed by pyridoxamine 5'-phosphate oxidase: pdxH.
* (R)-S-Lactoylglutathione <=> (R)-Lactate. (R)-S-Lactoylglutathione + H2O <=> Glutathione + (R)-Lactate (R01736, EC 3.1.2.6). Catalysed by hydroxyacylglutathione hydrolase: gloB (NTHI1896), NTHI1965.
* O-Acetyl-L-homoserine <=> L-Homoserine. Acetyl-CoA + L-Homoserine <=> CoA + O-Acetyl-L-homoserine (R01776, EC 2.3.1.31). Catalysed by homoserine O-acetyltransferase/O-succinyltransferase: metX.
* O-Acetyl-L-homoserine <=> L-Homocysteine. O-Acetyl-L-homoserine + Thiosulfate + Thioredoxin + H+ <=> L-Homocysteine + Sulfite + Thioredoxin disulfide + Acetate (R02026). Catalysed by cystathionine gamma-synthase: metB.
* Nicotinamide-beta-riboside <=> Nicotinamide. Nicotinamide-beta-riboside + Orthophosphate <=> Nicotinamide + alpha-D-Ribose 1-phosphate (R02294, EC 2.4.2.1). Catalysed by purine-nucleoside phosphorylase: deoD.
* Nicotinamide-beta-riboside <=> Nicotinamide D-ribonucleotide. Nicotinamide D-ribonucleotide + H2O <=> Nicotinamide-beta-riboside + Orthophosphate (R02323, EC 3.1.3.5). Catalysed by 5'/3'-nucleotidase: surE; 5'-nucleotidase / UDP-sugar diphosphatase: nadN.
* Nicotinamide D-ribonucleotide <=> NAD+. NAD+ + H2O <=> AMP + Nicotinamide D-ribonucleotide (R00103, EC 3.6.1.22, 3.6.1.9). Catalysed by NAD+ diphosphatase: nudC; nucleoside triphosphate diphosphatase: mazG.
* Nicotinamide D-ribonucleotide <=> NAD+. ATP + Nicotinamide D-ribonucleotide <=> Diphosphate + NAD+ (R00137, EC 2.7.7.1). Catalysed by HTH-type transcriptional regulator, transcriptional repressor of NAD biosynthesis genes: nadR.
* Nicotinamide-beta-riboside <=> Nicotinamide D-ribonucleotide. ATP + Nicotinamide-beta-riboside <=> ADP + Nicotinamide D-ribonucleotide (R02324, EC 2.7.1.22). Catalysed by HTH-type transcriptional regulator, transcriptional repressor of NAD biosynthesis genes: nadR.
* Deoxycytidine <=> Deoxyuridine. Deoxycytidine + H2O <=> Deoxyuridine + Ammonia (R02485, EC 3.5.4.5). Catalysed by cytidine deaminase: cdd.
* Deoxyuridine <=> dUMP. ATP + Deoxyuridine <=> ADP + dUMP (R02099, EC 2.7.1.21). Catalysed by thymidine kinase: tdk.
* Deoxyuridine <=> dUMP. dUMP + H2O <=> Deoxyuridine + Orthophosphate (R02102, EC 3.1.3.5). Catalysed by 5'/3'-nucleotidase: surE; 5'-nucleotidase / UDP-sugar diphosphatase: nadN.
* Deoxyuridine <=> Uracil. Deoxyuridine + Orthophosphate <=> Uracil + 2-Deoxy-D-ribose 1-phosphate (R02484, EC 2.4.2.3, 2.4.2.1). Catalysed by uridine phosphorylase: udp; purine-nucleoside phosphorylase: deoD.
* (R)-S-Lactoylglutathione <=> Methylglyoxal. (R)-S-Lactoylglutathione <=> Glutathione + Methylglyoxal (R02530, EC 4.4.1.5). Catalysed by lactoylglutathione lyase: gloA (NTHI0441).
* beta-D-Fructose 6-phosphate <=> alpha-D-Glucose 6-phosphate. alpha-D-Glucose 6-phosphate <=> beta-D-Fructose 6-phosphate (R02740, EC 5.3.1.9). Catalysed by glucose-6-phosphate isomerase: pgi.
* 2-Deoxy-D-ribose 5-phosphate <=> D-Glyceraldehyde 3-phosphate. 2-Deoxy-D-ribose 5-phosphate <=> D-Glyceraldehyde 3-phosphate + Acetaldehyde (R01066, EC 4.1.2.4). Catalysed by deoxyribose-phosphate aldolase: deoC (NTHI1280).
* 2-Deoxy-D-ribose 5-phosphate <=> Deoxyribose. 2-Deoxy-D-ribose 5-phosphate + ADP <=> Deoxyribose + ATP (R02750, EC 2.7.1.15). Catalysed by ribokinase: rbsK.
* 3-Oxoacyl-[acyl-carrier protein] <=> (3R)-3-Hydroxyacyl-[acyl-carrier protein]. (3R)-3-Hydroxyacyl-[acyl-carrier protein] + NADP+ <=> 3-Oxoacyl-[acyl-carrier protein] + NADPH + H+ (R02767, EC 1.1.1.100). Catalysed by 3-oxoacyl-[acyl-carrier protein] reductase: fabG.
* (3R)-3-Hydroxyacyl-[acyl-carrier protein] <=> trans-2,3-Dehydroacyl-[acyl-carrier protein]. (3R)-3-Hydroxyacyl-[acyl-carrier protein] <=> trans-2,3-Dehydroacyl-[acyl-carrier protein] + H2O (R10208, EC 4.2.1.59). Catalysed by 3-hydroxyacyl-[acyl-carrier protein] dehydratase / trans-2-decenoyl-[acyl-carrier protein] isomerase: fabA; 3-hydroxyacyl-[acyl-carrier-protein] dehydratase: fabZ.
* UDP-N-acetylmuramoyl-L-alanine <=> UDP-N-acetylmuramoyl-L-alanyl-D-glutamate. ATP + UDP-N-acetylmuramoyl-L-alanine + D-Glutamate <=> ADP + Orthophosphate + UDP-N-acetylmuramoyl-L-alanyl-D-glutamate (R02783, EC 6.3.2.9). Catalysed by UDP-N-acetylmuramoylalanine--D-glutamate ligase: murD (NTHI1303).
* UDP-N-acetylmuramoyl-L-alanyl-gamma-D-glutamyl-L-lysine <=> UDPMurNAc(oyl-L-Ala-D-gamma-Glu-L-Lys-D-Ala-D-Ala). ATP + UDP-N-acetylmuramoyl-L-alanyl-gamma-D-glutamyl-L-lysine + D-Alanyl-D-alanine <=> ADP + Orthophosphate + UDPMurNAc(oyl-L-Ala-D-gamma-Glu-L-Lys-D-Ala-D-Ala) (R04573, EC 6.3.2.10). Catalysed by UDP-N-acetylmuramoyl-tripeptide--D-alanyl-D-alanine ligase: murF.
* UDPMurNAc(oyl-L-Ala-D-gamma-Glu-L-Lys-D-Ala-D-Ala) <=> MurAc(oyl-L-Ala-D-gamma-Glu-L-Lys-D-Ala-D-Ala)-diphospho-undecaprenol. UDPMurNAc(oyl-L-Ala-D-gamma-Glu-L-Lys-D-Ala-D-Ala) + di-trans,poly-cis-Undecaprenyl phosphate <=> UMP + MurAc(oyl-L-Ala-D-gamma-Glu-L-Lys-D-Ala-D-Ala)-diphospho-undecaprenol (R05629, EC 2.7.8.13). Catalysed by phospho-N-acetylmuramoyl-pentapeptide-transferase: mraY.
* MurAc(oyl-L-Ala-D-gamma-Glu-L-Lys-D-Ala-D-Ala)-diphospho-undecaprenol <=> Undecaprenyl-diphospho-N-acetylmuramoyl-(N-acetylglucosamine)-L-alanyl-gamma-D-glutamyl-L-lysyl-D-alanyl-D-alanine. MurAc(oyl-L-Ala-D-gamma-Glu-L-Lys-D-Ala-D-Ala)-diphospho-undecaprenol + UDP-N-acetyl-alpha-D-glucosamine <=> Undecaprenyl-diphospho-N-acetylmuramoyl-(N-acetylglucosamine)-L-alanyl-gamma-D-glutamyl-L-lysyl-D-alanyl-D-alanine + UDP (R05662, EC 2.4.1.227). Catalysed by UDP-N-acetylglucosamine--N-acetylmuramyl-(pentapeptide) pyrophosphoryl-undecaprenol N-acetylglucosamine transferase: murG.
* XTP <=> Xanthosine 5'-phosphate. XTP + H2O <=> Xanthosine 5'-phosphate + Diphosphate (R02720, EC 3.6.1.66). Catalysed by XTP/dITP diphosphohydrolase: orfM.
* Pantetheine <=> Pantetheine 4'-phosphate. ATP + Pantetheine <=> ADP + Pantetheine 4'-phosphate (R02971, EC 2.7.1.33). Catalysed by type I pantothenate kinase: coaA.
* UDP-N-acetylmuramoyl-L-alanine <=> UDP-N-acetylmuramate. ATP + UDP-N-acetylmuramate + L-Alanine <=> ADP + Orthophosphate + UDP-N-acetylmuramoyl-L-alanine (R03193, EC 6.3.2.8). Catalysed by UDP-N-acetylmuramate--alanine ligase: murC (NTHI1307).
* O-Acetyl-L-homoserine <=> L-Cystathionine. O-Acetyl-L-homoserine + L-Cysteine <=> L-Cystathionine + Acetate (R03217, EC 2.5.1.48). Catalysed by cystathionine gamma-synthase: metB.
* 2',3'-Cyclic AMP <=> 3'-AMP. 2',3'-Cyclic AMP + H2O <=> 3'-AMP (R03537, EC 3.1.4.16). Catalysed by 2',3'-cyclic-nucleotide 2'-phosphodiesterase / 3'-nucleotidase: cpdB (NTHI0741).
* 3'-AMP <=> Adenosine. 3'-AMP + H2O <=> Adenosine + Orthophosphate (R01562, EC 3.1.3.6). Catalysed by 2',3'-cyclic-nucleotide 2'-phosphodiesterase / 3'-nucleotidase: cpdB; 5'/3'-nucleotidase: surE.
* 2',3'-Cyclic UMP <=> 3'-UMP. 2',3'-Cyclic UMP + H2O <=> 3'-UMP (R03538, EC 3.1.4.16). Catalysed by 2',3'-cyclic-nucleotide 2'-phosphodiesterase / 3'-nucleotidase: cpdB.
* 3'-UMP <=> Uridine. 3'-UMP + H2O <=> Uridine + Orthophosphate (R01877, EC 3.1.3.6). Catalysed by 2',3'-cyclic-nucleotide 2'-phosphodiesterase / 3'-nucleotidase: cpdB; 5'/3'-nucleotidase: surE.
* Carbamate <=> Carbamoyl phosphate. ATP + Carbamate <=> ADP + Carbamoyl phosphate (R01395, EC 2.7.2.2). Catalysed by carbamate kinase: arcC.
* Hydrogen selenide <=> Selenophosphoric acid. ATP + Hydrogen selenide + H2O <=> AMP + Selenophosphoric acid + Orthophosphate (R03595, EC 2.7.9.3). Catalysed by selenide, water dikinase: selD (NTHI0297).
* Selenophosphoric acid <=> L-Selenocysteinyl-tRNA(Sec). L-Seryl-tRNA(Sec) + Selenophosphoric acid <=> L-Selenocysteinyl-tRNA(Sec) + Orthophosphate (R08219, EC 2.9.1.1). Catalysed by L-seryl-tRNA(Ser) seleniumtransferase: selA (NTHI0835).
* Glutaminyl-tRNA <=> L-Glutamine. ATP + L-Glutamine + tRNA(Gln) <=> AMP + Diphosphate + Glutaminyl-tRNA (R03652, EC 6.1.1.18). Catalysed by glutaminyl-tRNA synthetase: glnS (NTHI1812).
* Phylloquinone <=> Phylloquinol. Phylloquinone + NADH + H+ <=> Phylloquinol + NAD+ (R03816, EC 1.6.5.2). Catalysed by NAD(P)H dehydrogenase (quinone): NTHI1590.
* 2',3'-Cyclic CMP <=> 3'-CMP. 2',3'-Cyclic CMP + H2O <=> 3'-CMP (R03929, EC 3.1.4.16). Catalysed by 2',3'-cyclic-nucleotide 2'-phosphodiesterase / 3'-nucleotidase: cpdB.
* 3'-CMP <=> Cytidine. 3'-CMP + H2O <=> Cytidine + Orthophosphate (R02370, EC 3.1.3.6). Catalysed by 2',3'-cyclic-nucleotide 2'-phosphodiesterase / 3'-nucleotidase: cpdB; 5'/3'-nucleotidase: surE.
* L-Selenocysteine <=> L-Selenocystathionine. O-Phosphorylhomoserine + L-Selenocysteine <=> L-Selenocystathionine + Orthophosphate (R04944, EC 2.5.1.48). Catalysed by cystathionine gamma-synthase: metB.
* L-Selenocystathionine <=> Selenohomocysteine. L-Selenocystathionine + H2O <=> Selenohomocysteine + Ammonia + Pyruvate (R04941, EC 4.4.1.13). Catalysed by cysteine-S-conjugate beta-lyase: metC; cysteine-S-conjugate beta-lyase: aspC2.
* L-Selenomethionine <=> Selenomethionyl-tRNA(Met). ATP + L-Selenomethionine + tRNA(Met) <=> AMP + Diphosphate + Selenomethionyl-tRNA(Met) (R04773, EC 6.1.1.10). Catalysed by methionyl-tRNA synthetase: metG (NTHI1894).
* L-Selenocysteine <=> L-Selenocystathionine. O-Succinyl-L-homoserine + L-Selenocysteine <=> L-Selenocystathionine + Succinate (R04946, EC 2.5.1.48). Catalysed by cystathionine gamma-synthase: metB.
* 2',3'-Cyclic GMP <=> Guanosine 3'-phosphate. 2',3'-Cyclic GMP + H2O <=> Guanosine 3'-phosphate (R05135, EC 3.1.4.16). Catalysed by 2',3'-cyclic-nucleotide 2'-phosphodiesterase / 3'-nucleotidase: cpdB.
* Guanosine 3'-phosphate <=> Guanosine. Guanosine 3'-phosphate + H2O <=> Guanosine + Orthophosphate (R02148, EC 3.1.3.6). Catalysed by 2',3'-cyclic-nucleotide 2'-phosphodiesterase / 3'-nucleotidase: cpdB; 5'/3'-nucleotidase: surE.
* L-Allothreonine <=> L-2-Amino-3-oxobutanoic acid. L-Allothreonine + NADP+ <=> L-2-Amino-3-oxobutanoic acid + NADPH + H+ (R10851, EC 1.1.1.381). Catalysed by 3-hydroxy acid dehydrogenase / malonic semialdehyde reductase: NTHI1703.
* (S)-2-Aminobutanoate <=> 2-Oxobutanoate. (S)-2-Aminobutanoate + 2-Oxoglutarate <=> 2-Oxobutanoate + L-Glutamate (R10991, EC 2.6.1.42). Catalysed by branched-chain amino acid aminotransferase: ilvE.
* H. pylori KDO2-lipid IVA <=> Stearoyl-KDO2-lipid IVA. Octadecanoyl-[acyl-carrier protein] + H. pylori KDO2-lipid IVA <=> Stearoyl-KDO2-lipid IVA + Acyl-carrier protein (R12193, EC 2.3.1.-). Catalysed by Kdo2-lipid IVA lauroyltransferase/acyltransferase: htrB.
* Acyl-[acyl-carrier protein] + Malonyl-[acyl-carrier protein] <=> 3-Oxoacyl-[acyl-carrier protein] + CO2 + Acyl-carrier protein (R02768, EC 2.3.1.41). Catalysed by 3-oxoacyl-[acyl-carrier-protein] synthase I: fabB.

Other genes on the map
* atpB (NTHI0615): ATP synthase A chain [K02108]
* atpF (NTHI0613): ATP synthase B chain [K02109]
* atpE (NTHI0614): ATP synthase C chain [K02110]
* atpA (NTHI0611): ATP synthase alpha chain [K02111; EC 7.1.2.2, 7.2.2.1]
* atpD (NTHI0609): ATP synthase beta chain [K02112; EC 7.1.2.2, 7.2.2.1]
* atpH (NTHI0612): ATP synthase delta chain [K02113]
* atpC (NTHI0608): ATP synthase epsilon chain [K02114]
* atpG (NTHI0610): ATP synthase gamma chain [K02115]
* fucU (NTHI0867): fucose operon protein FucU [K02431; EC 5.1.3.29]
* nagB (NTHI0227): glucosamine-6-phosphate deaminase [K02564; EC 3.5.99.6]
* rfaF (NTHI1272): ADP-heptose--lipooligosaccharide heptosyltransferase II [K02843; EC 2.4.99.24]
* ftsI (NTHI1299): peptidoglycan synthetase FtsI [K03587; EC 3.4.16.4]
* mtgA (NTHI0997): monofunctional biosynthetic peptidoglycan transglycosylase [K03814; EC 2.4.99.28]
* ndhA (NTHI0903): NADH dehydrogenase [K03885; EC 1.6.5.9]
* mrcB (NTHI2031): penicillin-binding protein 1B [K05365; EC 2.4.99.28, 3.4.16.4]
* mrcA (NTHI0567): penicillin-binding protein 1A [K05366; EC 2.4.99.28, 3.4.16.4]
* mrdA (NTHI0039): penicillin-binding protein 2 [K05515; EC 3.4.16.4]
* dacA (NTHI0036): penicillin-binding protein 5 precursor [K07258; EC 3.4.16.4]
* dacB (NTHI1655): penicillin-binding protein 4 precursor [K07259; EC 3.4.16.4, 3.4.21.-]

Modules complete in this genome
* Valine/isoleucine biosynthesis, pyruvate => valine / 2-oxobutanoate => isoleucine (M00019)
* Serine biosynthesis, glycerate-3P => serine (M00020)
* Cysteine biosynthesis, serine => cysteine (M00021)
* Shikimate pathway, phosphoenolpyruvate + erythrose-4P => chorismate (M00022)
* Tryptophan biosynthesis, chorismate => tryptophan (M00023)
* Tetrahydrofolate biosynthesis, GTP => THF (M00126)
* Fumarate reductase, prokaryotes (M00150)
* Histidine biosynthesis, PRPP => histidine (M00026)
* De novo purine biosynthesis, PRPP + glutamine => IMP (M00048)
* Adenine ribonucleotide biosynthesis, IMP => ADP,ATP (M00049)
* Guanine ribonucleotide biosynthesis, IMP => GDP,GTP (M00050)
* Pyrimidine ribonucleotide biosynthesis, UMP => UDP/UTP,CDP/CTP (M00052)
* Deoxyribonucleotide biosynthesis, ADP/GDP/CDP/UDP => dATP/dGTP/dCTP/dUTP (M00053)
* beta-Oxidation, acyl-CoA synthesis (M00086)
* KDO2-lipid A biosynthesis, Raetz pathway, LpxL-LpxM type (M00060)
* CMP-KDO biosynthesis, ribulose-5P => CMP-KDO (M00063)
* ADP-LDmanHep biosynthesis, sedoheptulose-7P => ADP-LDmanHep (M00064)
* Citrate cycle, second carbon oxidation, 2-oxoglutarate => oxaloacetate (M00011)
* Glycolysis, core module involving three-carbon compounds (M00002)
* Gluconeogenesis, oxaloacetate => fructose-6P (M00003)
* Pentose phosphate pathway (Pentose phosphate cycle) (M00004)
* PRPP biosynthesis, ribose-5P => PRPP (M00005)
* Pentose phosphate pathway, oxidative phase, glucose-6P => ribulose-5P (M00006)
* Pentose phosphate pathway, non-oxidative phase, fructose-6P => ribose-5P (M00007)
* Proline biosynthesis, glutamate => proline (M00015)
* Threonine biosynthesis, aspartate => homoserine => threonine (M00018)
* Coenzyme A biosynthesis, pantothenate => CoA (M00120)
* Biotin biosynthesis, pimeloyl-ACP/CoA => biotin (M00123)
* Galactose degradation, Leloir pathway, galactose => alpha-D-glucose-1P (M00632)
* UDP-Gal biosynthesis, Gal => UDP-Gal (M00554)
* Isoleucine biosynthesis, threonine => 2-oxobutanoate => isoleucine (M00570)
* Pimeloyl-ACP biosynthesis, BioC-BioH pathway, malonyl-ACP => pimeloyl-ACP (M00572)
* F-type ATPase, prokaryotes and chloroplasts (M00157)
* Phosphate acetyltransferase-acetate kinase pathway, acetyl-CoA => acetate (M00579)
* Leucine biosynthesis, 2-oxoisovalerate => 2-oxoisocaproate (M00432)
* Fatty acid biosynthesis, initiation (M00082)
* Fatty acid biosynthesis, elongation (M00083)
* CAM (Crassulacean acid metabolism), dark (M00168)
* Pyruvate oxidation, pyruvate => acetyl-CoA (M00307)
* Phosphatidylethanolamine (PE) biosynthesis, PA => PS => PE (M00093)
* Arginine biosynthesis, ornithine => arginine (M00844)
* Glycogen biosynthesis, glucose-1P => glycogen/starch (M00854)
* Lipoic acid biosynthesis, plants and bacteria, octanoyl-ACP => dihydrolipoyl-E2/H (M00881)
* Molybdenum cofactor biosynthesis, GTP => molybdenum cofactor (M00880)
* Pyrimidine deoxyribonucleotide biosynthesis, UDP => dTTP (M00938)
* UDP-GlcNAc biosynthesis, prokaryotes, Fru-6P => UDP-GlcNAc (M00909)
* Pyridoxal phosphate biosynthesis, R5P + glyceraldehyde-3P + glutamine => pyridoxal-P (M00916)
* Thiamine salvage pathway, HMP/HET => TMP (M00899)
* UDP-MurNAc biosynthesis, Fru-6P => UDP-MurNAc (M00995)
* PreQ1 biosynthesis, GTP => 7-Aminomethyl-7-deazaguanine (M00988)

Related pathways
* Glycolysis / Gluconeogenesis; Citrate cycle (TCA cycle); Pentose phosphate pathway; Pentose and glucuronate interconversions; Fructose and mannose metabolism; Galactose metabolism; Fatty acid biosynthesis; Fatty acid degradation; Ubiquinone and other terpenoid-quinone biosynthesis; Oxidative phosphorylation; Arginine biosynthesis; Purine metabolism; Pyrimidine metabolism; Alanine, aspartate and glutamate metabolism; Glycine, serine and threonine metabolism; Monobactam biosynthesis; Cysteine and methionine metabolism; Valine, leucine and isoleucine degradation; Valine, leucine and isoleucine biosynthesis; Lysine biosynthesis; Lysine degradation; Arginine and proline metabolism; Carbapenem biosynthesis; Histidine metabolism; Tyrosine metabolism; Phenylalanine metabolism; Benzoate degradation; Tryptophan metabolism; Phenylalanine, tyrosine and tryptophan biosynthesis; Novobiocin biosynthesis; Taurine and hypotaurine metabolism; Selenocompound metabolism; Cyanoamino acid metabolism; D-Amino acid metabolism; Glutathione metabolism; Starch and sucrose metabolism; Amino sugar and nucleotide sugar metabolism; Streptomycin biosynthesis; Lipopolysaccharide biosynthesis; O-Antigen nucleotide sugar biosynthesis; O-Antigen repeat unit biosynthesis; Exopolysaccharide biosynthesis; Peptidoglycan biosynthesis; Teichoic acid biosynthesis; Glycerolipid metabolism; Inositol phosphate metabolism; Glycerophospholipid metabolism; Pyruvate metabolism; Glyoxylate and dicarboxylate metabolism; Propanoate metabolism; Butanoate metabolism; C5-Branched dibasic acid metabolism; One carbon pool by folate; Methane metabolism; Carbon fixation by Calvin cycle; Other carbon fixation pathways; Thiamine metabolism; Riboflavin metabolism; Vitamin B6 metabolism; Nicotinate and nicotinamide metabolism; Pantothenate and CoA biosynthesis; Biotin metabolism; Lipoic acid metabolism; Folate biosynthesis; Porphyrin metabolism; Terpenoid backbone biosynthesis; Nitrogen metabolism; Sulfur metabolism; Biosynthesis of various plant secondary metabolites; Biosynthesis of unsaturated fatty acids
